Cardiolipin Biosynthesis CL(18:4(6Z,9Z,12Z,15Z)/18:1(9Z)/18:2(9Z,12Z)/20:4(5Z,8Z,11Z,14Z)) (SMP0219709)

Organism: Homo sapiens
Category: Metabolite Pathway / Metabolic

Description:
Cardiolipin (CL) is an important component of the inner mitochondrial membrane where it constitutes about 20% of the total lipid composition. It is essential for the optimal function of numerous enzymes that are involved in mitochondrial energy metabolism (Wikipedia). Cardiolipin biosynthesis occurs mainly in the mitochondria, but there also exists an alternative synthesis route for CDP-diacylglycerol that takes place in the endoplasmic reticulum. This second route may supplement this pathway. All membrane-localized enzymes are coloured dark green in the image. First, dihydroxyacetone phosphate (or glycerone phosphate) from glycolysis is used by the cytosolic enzyme glycerol-3-phosphate dehydrogenase [NAD(+)] to synthesize sn-glycerol 3-phosphate. Second, the mitochondrial outer membrane enzyme glycerol-3-phosphate acyltransferase esterifies an acyl-group to the sn-1 position of sn-glycerol 3-phosphate to form 1-acyl-sn-glycerol 3-phosphate (lysophosphatidic acid or LPA). Third, the enzyme 1-acyl-sn-glycerol-3-phosphate acyltransferase converts LPA into phosphatidic acid (PA or 1,2-diacyl-sn-glycerol 3-phosphate) by esterifying an acyl-group to the sn-2 position of the glycerol backbone. PA is then transferred to the inner mitochondrial membrane to continue cardiolipin synthesis. Fourth, magnesium-dependent phosphatidate cytidylyltransferase catalyzes the conversion of PA into CDP-diacylglycerol. Fifth, CDP-diacylglycerol--glycerol-3-phosphate 3-phosphatidyltransferase synthesizes phosphatidylglycerophosphate (PGP). Sixth, phosphatidylglycerophosphatase and protein-tyrosine phosphatase dephosphorylates PGP to form phosphatidylglycerol (PG). Last, cardiolipin synthase catalyzes the synthesis of cardiolipin by transferring a phosphatidyl group from a second CDP-diacylglycerol to PG. It requires a divalent metal cation cofactor.

Proteins:
Glycerol-3-phosphate dehydrogenase [NAD(+)], cytoplasmic (GPD1, P21695); 1-Acyl-sn-glycerol-3-phosphate acyltransferase epsilon (AGPAT5, Q9NUQ2); Phosphatidate cytidylyltransferase 2 (CDS2, O95674); CDP-diacylglycerol--glycerol-3-phosphate 3-phosphatidyltransferase, mitochondrial (PGS1, Q32NB8); Phosphatidylglycerophosphatase and protein-tyrosine phosphatase 1 (PTPMT1, Q8WUK0); Cardiolipin synthase (CRLS1, Q9UJA2); Glycerol-3-phosphate acyltransferase

Genes in the diagram:
GPAM

Metabolites:
CDP-DG(18:2(9Z,12Z)/20:4(5Z,8Z,11Z,14Z)); Coenzyme A; Cytidine monophosphate; Cytidine triphosphate; Dihydroxyacetone phosphate; Glycerol 3-phosphate; Hydrogen Ion; LysoPA(18:4(6Z,9Z,12Z,15Z)/0:0); NAD; NADH; Oleoyl-CoA; PA(18:4(6Z,9Z,12Z,15Z)/18:1(9Z)); PG(16:0/16:0); Phosphate; Pyrophosphate; Stearidonoyl-CoA; Water

Reactions among these elements:
1. Dihydroxyacetone phosphate + NADH => Glycerol 3-phosphate + NAD; catalyst: Glycerol-3-phosphate dehydrogenase [NAD(+)], cytoplasmic (GPD1)
2. Stearidonoyl-CoA + Glycerol 3-phosphate => Coenzyme A + LysoPA(18:4(6Z,9Z,12Z,15Z)/0:0); catalyst: Glycerol-3-phosphate acyltransferase (GPAM)

References:
PMID 16678169, PMID 21173190, PMID 22409430, PMID 16460752, PMID 24549054, PMID 7772607, PMID 14702039, PMID 17974005